One subsystem of SRR9220317.asm1 (Gibbons-Lab/2021_microbiome_course_data), a genome-scale metabolic model of an organism or community that the file does not name: 6 reactions and 4 genes.
The model file names no subsystems; reactions are grouped by the subsystem or pathway that their identifiers have in BiGG, VMH, KEGG or MetaCyc, so a group may be only a fragment of its pathway.

1. N-Acetylneuraminate pyruvate-lyase, EC 2.5.1.56
   N-Acetyl-D-mannosamine + H2O + Phosphoenolpyruvate ⇌ N-Acetylneuraminate + Phosphate  (cytosol)

2. Murein D,D-carboxypeptidase (murein5p3p) (periplasm), EC 3.4.16.4
   H2O + Two linked disacharide pentapeptide and tripeptide murein units (uncrosslinked, middle of chain) → D-Alanine + Two linked disacharide tetrapeptide and tripeptide murein units (uncrosslinked, middle of chain)  (periplasm)

3. Murein polymerizing transglycosylase
   2 Undecaprenyl-diphospho-N-acetylmuramoyl-(N-acetylglucosamine)-L-ala-D-glu-meso-2,6-diaminopimeloyl-D-ala-D-ala [cytosol] → 2 H+ [cytosol] + Two linked disacharide pentapeptide murein units (uncrosslinked, middle of chain) [periplasm] + 2 Undecaprenyl diphosphate [cytosol]
   Genes: k141_14_55 or k141_23_219 or k141_23_63 or k141_26_48 or (k141_14_55 and k141_26_48) or (k141_23_219 and k141_26_48)

4. Murein crosslinking transpeptidase 1A:(A2pm->D-ala) (periplasm)
   Two linked disacharide pentapeptide murein units (uncrosslinked, middle of chain) → D-Alanine + Two disacharide linked murein units, pentapeptide crosslinked tetrapeptide (A2pm->D-ala) (middle of chain)  (periplasm)
   Genes: k141_14_55 or k141_23_219 or k141_23_63

5. Murein L,D-carboxypeptidase (murein5px4p) (periplasm), EC 3.4.17.13
   H2O + Two disacharide linked murein units, pentapeptide crosslinked tetrapeptide (A2pm->D-ala) (middle of chain) → D-Alanyl-D-alanine + Two disacharide linked murein units, tripeptide crosslinked tetrapeptide (A2pm->D-ala) (middle of chain)  (periplasm)

6. Murein crosslinking transpeptidase 1B:(A2pm->A2pm) (periplasm)
   Two linked disacharide pentapeptide murein units (uncrosslinked, middle of chain) → D-Alanyl-D-alanine + Two disacharide linked murein units, pentapeptide corsslinked tripeptide (A2pm->A2pm) (middle of chain)  (periplasm)
   Genes: k141_14_55 or k141_23_219 or k141_23_63

Genes: k141_14_55, k141_23_219, k141_23_63, k141_26_48

Subsystem: Murein Biosynthesis